# Metabolic pathways - Candidatus Methylopumilus turicensis (part 2 of 5)
KEGG pathway mbac01100
Organism: Candidatus Methylopumilus turicensis (Prokaryotes > Bacteria > Betaproteobacteria > Methylopumilus)
Projected from a reference pathway through KEGG orthologs, so not all of it need apply to this organism.

Shikimate pathway, phosphoenolpyruvate + erythrose-4P => chorismate (module M00022, complete in this genome)
3) 3-Dehydroquinate <=> 3-Dehydroshikimate. 3-Dehydroquinate <=> 3-Dehydroshikimate + H2O (R03084, EC 4.2.1.10). Catalysed by 3-dehydroquinate dehydratase II: aroQ (BN1209_0011).
4) 3-Dehydroshikimate <=> Shikimate. Shikimate + NADP+ <=> 3-Dehydroshikimate + NADPH + H+ (R02413, EC 1.1.1.25). Catalysed by shikimate dehydrogenase: aroE (BN1209_1738).
5) Shikimate <=> Shikimate 3-phosphate. ATP + Shikimate <=> ADP + Shikimate 3-phosphate (R02412, EC 2.7.1.71). Catalysed by shikimate kinase: aroK (BN1209_1655).
6) Shikimate 3-phosphate <=> 5-O-(1-Carboxyvinyl)-3-phosphoshikimate. Phosphoenolpyruvate + Shikimate 3-phosphate <=> Orthophosphate + 5-O-(1-Carboxyvinyl)-3-phosphoshikimate (R03460, EC 2.5.1.19). Catalysed by 3-phosphoshikimate 1-carboxyvinyltransferase: aroA (BN1209_0592).
7) 5-O-(1-Carboxyvinyl)-3-phosphoshikimate <=> Chorismate. 5-O-(1-Carboxyvinyl)-3-phosphoshikimate <=> Chorismate + Orthophosphate (R01714, EC 4.2.3.5). Catalysed by chorismate synthase: aroC (BN1209_0444).

Citrate cycle, first carbon oxidation, oxaloacetate => 2-oxoglutarate (module M00010, complete in this genome)
1) Oxaloacetate + Acetyl-CoA <=> Citrate. Citrate + CoA <=> Acetyl-CoA + H2O + Oxaloacetate (R00351, EC 2.3.3.1, 2.3.3.5). Catalysed by citrate synthase: gltA (BN1209_0041); 2-methylcitrate synthase: prpC (BN1209_0531).
2) Citrate <=> Isocitrate. Citrate <=> cis-Aconitate + H2O (R01325, EC 4.2.1.3). Catalysed by aconitate hydratase 2 / 2-methylisocitrate dehydratase: BN1209_0530, acnB (BN1209_1048), BN1209_1049. Then: Isocitrate <=> cis-Aconitate + H2O (R01900, EC 4.2.1.3). Catalysed by aconitate hydratase 2 / 2-methylisocitrate dehydratase: BN1209_0530, acnB, BN1209_1049. Alternatively: Citrate <=> Isocitrate (R01324, EC 4.2.1.3). Catalysed by aconitate hydratase 2 / 2-methylisocitrate dehydratase: BN1209_0530, acnB, BN1209_1049.
3) Isocitrate <=> 2-Oxoglutarate. Isocitrate + NADP+ <=> Oxalosuccinate + NADPH + H+ (R01899, EC 1.1.1.42). Catalysed by isocitrate dehydrogenase: icd (BN1209_0442). Then: Oxalosuccinate <=> 2-Oxoglutarate + CO2 (R00268, EC 1.1.1.42). Catalysed by isocitrate dehydrogenase: icd. Alternatively: Isocitrate + NADP+ <=> 2-Oxoglutarate + CO2 + NADPH + H+ (R00267, EC 1.1.1.42). Catalysed by isocitrate dehydrogenase: icd.

UDP-MurNAc biosynthesis, Fru-6P => UDP-MurNAc (module M00995, complete in this genome)
1) D-Fructose 6-phosphate <=> D-Glucosamine 6-phosphate. L-Glutamine + D-Fructose 6-phosphate <=> L-Glutamate + D-Glucosamine 6-phosphate (R00768, EC 2.6.1.16). Catalysed by glutamine---fructose-6-phosphate transaminase (isomerizing): glmS (BN1209_1761).
2) D-Glucosamine 6-phosphate <=> alpha-D-Glucosamine 1-phosphate. alpha-D-Glucosamine 1-phosphate <=> D-Glucosamine 6-phosphate (R02060, EC 5.4.2.10). Catalysed by phosphoglucosamine mutase: glmM (BN1209_1280).
3) alpha-D-Glucosamine 1-phosphate <=> N-Acetyl-alpha-D-glucosamine 1-phosphate. Acetyl-CoA + alpha-D-Glucosamine 1-phosphate <=> CoA + N-Acetyl-alpha-D-glucosamine 1-phosphate (R05332, EC 2.3.1.157). Catalysed by bifunctional UDP-N-acetylglucosamine pyrophosphorylase / glucosamine-1-phosphate N-acetyltransferase: glmU (BN1209_1762).
4) N-Acetyl-alpha-D-glucosamine 1-phosphate <=> UDP-N-acetyl-alpha-D-glucosamine. UTP + N-Acetyl-alpha-D-glucosamine 1-phosphate <=> Diphosphate + UDP-N-acetyl-alpha-D-glucosamine (R00416, EC 2.7.7.23). Catalysed by bifunctional UDP-N-acetylglucosamine pyrophosphorylase / glucosamine-1-phosphate N-acetyltransferase: glmU.
5) UDP-N-acetyl-alpha-D-glucosamine <=> UDP-N-acetyl-3-(1-carboxyvinyl)-D-glucosamine. Phosphoenolpyruvate + UDP-N-acetyl-alpha-D-glucosamine <=> UDP-N-acetyl-3-(1-carboxyvinyl)-D-glucosamine + Orthophosphate (R00660, EC 2.5.1.7). Catalysed by UDP-N-acetylglucosamine 1-carboxyvinyltransferase: murA (BN1209_0198).
6) UDP-N-acetyl-3-(1-carboxyvinyl)-D-glucosamine <=> UDP-N-acetylmuramate. UDP-N-acetylmuramate + NAD+ <=> UDP-N-acetyl-3-(1-carboxyvinyl)-D-glucosamine + NADH + H+ (R03191, EC 1.3.1.98). Catalysed by UDP-N-acetylmuramate dehydrogenase: murB (BN1209_1530). Alternatively: UDP-N-acetylmuramate + NADP+ <=> UDP-N-acetyl-3-(1-carboxyvinyl)-D-glucosamine + NADPH + H+ (R03192, EC 1.3.1.98). Catalysed by UDP-N-acetylmuramate dehydrogenase: murB.

Tryptophan biosynthesis, chorismate => tryptophan (module M00023, complete in this genome)
1) Chorismate <=> Anthranilate. Chorismate + Ammonia <=> Anthranilate + Pyruvate + H2O (R00985, EC 4.1.3.27). Catalysed by anthranilate synthase component I: trpE (BN1209_1662); anthranilate synthase component II: trpG (BN1209_1661). Alternatively: Chorismate + L-Glutamine <=> Anthranilate + Pyruvate + L-Glutamate (R00986, EC 4.1.3.27). Catalysed by anthranilate synthase component I: trpE; anthranilate synthase component II: trpG.
2) Anthranilate <=> N-(5-Phospho-D-ribosyl)anthranilate. N-(5-Phospho-D-ribosyl)anthranilate + Diphosphate <=> Anthranilate + 5-Phospho-alpha-D-ribose 1-diphosphate (R01073, EC 2.4.2.18). Catalysed by anthranilate phosphoribosyltransferase: trpD (BN1209_1660).
3) N-(5-Phospho-D-ribosyl)anthranilate <=> 1-(2-Carboxyphenylamino)-1-deoxy-D-ribulose 5-phosphate (R03509, EC 5.3.1.24). Catalysed by phosphoribosylanthranilate isomerase: trpF (BN1209_0987).
4) 1-(2-Carboxyphenylamino)-1-deoxy-D-ribulose 5-phosphate <=> Indoleglycerol phosphate. 1-(2-Carboxyphenylamino)-1-deoxy-D-ribulose 5-phosphate <=> Indoleglycerol phosphate + CO2 + H2O (R03508, EC 4.1.1.48). Catalysed by indole-3-glycerol phosphate synthase: trpC (BN1209_1659).
5) Indoleglycerol phosphate <=> L-Tryptophan. L-Serine + Indoleglycerol phosphate <=> L-Tryptophan + D-Glyceraldehyde 3-phosphate + H2O (R02722, EC 4.2.1.20). Catalysed by tryptophan synthase alpha chain: trpA (BN1209_0985); tryptophan synthase beta chain: trpB (BN1209_0986).

Threonine biosynthesis, aspartate => homoserine => threonine (module M00018, complete in this genome)
1) L-Aspartate <=> 4-Phospho-L-aspartate. Reaction R00480 (lysC), as in step 1 of module M00016.
2) 4-Phospho-L-aspartate <=> L-Aspartate 4-semialdehyde. Reaction R02291 (asd), as in step 2 of module M00016.
3) L-Aspartate 4-semialdehyde <=> L-Homoserine. L-Homoserine + NAD+ <=> L-Aspartate 4-semialdehyde + NADH + H+ (R01773, EC 1.1.1.3). Catalysed by homoserine dehydrogenase: hom (BN1209_0574). Alternatively: L-Homoserine + NADP+ <=> L-Aspartate 4-semialdehyde + NADPH + H+ (R01775, EC 1.1.1.3). Catalysed by homoserine dehydrogenase: hom.
4) L-Homoserine <=> O-Phospho-L-homoserine. ATP + L-Homoserine <=> ADP + O-Phospho-L-homoserine (R01771, EC 2.7.1.39). Catalysed by homoserine kinase type II: thrB (BN1209_0297).
5) O-Phospho-L-homoserine <=> L-Threonine. O-Phospho-L-homoserine + H2O <=> L-Threonine + Orthophosphate (R01466, EC 4.2.3.1). Catalysed by threonine synthase: thrC (BN1209_0575), BN1209_1159.

Lycopene biosynthesis, geranylgeranyl-PP => lycopene (module M00097, complete in this genome)
1) Geranylgeranyl diphosphate <=> Prephytoene diphosphate. 2 Geranylgeranyl diphosphate <=> Diphosphate + Prephytoene diphosphate (R02065, EC 2.5.1.32). Catalysed by 15-cis-phytoene synthase: BN1209_0336, BN1209_0789.
2) Prephytoene diphosphate <=> 15-cis-Phytoene. Prephytoene diphosphate <=> Diphosphate + 15-cis-Phytoene (R04218, EC 2.5.1.32). Catalysed by 15-cis-phytoene synthase: BN1209_0336, BN1209_0789.
3) 15-cis-Phytoene <=> 15,9'-dicis-Phytofluene. Reaction R09653. No gene is listed for this step.
4) 15,9'-dicis-Phytofluene <=> 9,15,9'-tricis-zeta-Carotene. Reaction R09654. No gene is listed for this step.
5) 9,15,9'-tricis-zeta-Carotene <=> 9,9'-dicis-zeta-Carotene. Reaction R09655. No gene is listed for this step.
6) 9,9'-dicis-zeta-Carotene <=> 7,9,9'-tricis-Neurosporene. Reaction R09656. No gene is listed for this step.
7) 7,9,9'-tricis-Neurosporene <=> 7,9,7',9'-tetracis-Lycopene. Reaction R09658. No gene is listed for this step.
8) 7,9,7',9'-tetracis-Lycopene <=> Lycopene. Reaction R07512. No gene is listed for this step.
9) From the product of step 2: 15-cis-Phytoene <=> all-trans-Phytofluene. 15-cis-Phytoene + Acceptor <=> all-trans-Phytofluene + Reduced acceptor (R09692, EC 1.3.99.28, 1.3.99.29, 1.3.99.31). Catalysed by phytoene desaturase: crtI (BN1209_0337).
10) all-trans-Phytofluene <=> all-trans-zeta-Carotene. all-trans-Phytofluene + Acceptor <=> all-trans-zeta-Carotene + Reduced acceptor (R04787, EC 1.3.99.28, 1.3.99.29, 1.3.99.31). Catalysed by phytoene desaturase: crtI.
11) all-trans-zeta-Carotene <=> all-trans-Neurosporene. all-trans-zeta-Carotene + Reduced acceptor + Oxygen <=> all-trans-Neurosporene + 2 H2O + Acceptor (R04798, EC 1.3.99.26, 1.3.99.28, 1.3.99.31). Catalysed by phytoene desaturase: crtI.
12) all-trans-Neurosporene <=> Lycopene. all-trans-Neurosporene + Reduced acceptor + Oxygen <=> Lycopene + Acceptor + 2 H2O (R04800, EC 1.3.99.26, 1.3.99.31). Catalysed by phytoene desaturase: crtI.

Ornithine biosynthesis, glutamate => ornithine (module M00028, complete in this genome)
1) L-Glutamate <=> N-Acetyl-L-glutamate. Acetyl-CoA + L-Glutamate <=> CoA + N-Acetyl-L-glutamate (R00259, EC 2.3.1.1). Catalysed by glutamate N-acetyltransferase / amino-acid N-acetyltransferase: argJ (BN1209_1502); amino-acid N-acetyltransferase: argA (BN1209_1516).
2) N-Acetyl-L-glutamate <=> N-Acetyl-L-glutamate 5-phosphate. ATP + N-Acetyl-L-glutamate <=> ADP + N-Acetyl-L-glutamate 5-phosphate (R02649, EC 2.7.2.8). Catalysed by acetylglutamate kinase: argB (BN1209_1517).
3) N-Acetyl-L-glutamate 5-phosphate <=> N-Acetyl-L-glutamate 5-semialdehyde. N-Acetyl-L-glutamate 5-semialdehyde + Orthophosphate + NADP+ <=> N-Acetyl-L-glutamate 5-phosphate + NADPH + H+ (R03443, EC 1.2.1.38). Catalysed by N-acetyl-gamma-glutamyl-phosphate reductase: argC (BN1209_0039).
4) N-Acetyl-L-glutamate 5-semialdehyde <=> N-Acetylornithine. N-Acetylornithine + 2-Oxoglutarate <=> N-Acetyl-L-glutamate 5-semialdehyde + L-Glutamate (R02283, EC 2.6.1.11). Catalysed by acetylornithine/N-succinyldiaminopimelate aminotransferase: argD.
5) N-Acetylornithine <=> L-Ornithine. N-Acetylornithine + L-Glutamate <=> L-Ornithine + N-Acetyl-L-glutamate (R02282, EC 2.3.1.35). Catalysed by glutamate N-acetyltransferase / amino-acid N-acetyltransferase: argJ.

Guanine ribonucleotide biosynthesis, IMP => GDP,GTP (module M00050, complete in this genome)
1) IMP <=> Xanthosine 5'-phosphate. IMP + NAD+ + H2O <=> Xanthosine 5'-phosphate + NADH + H+ (R01130, EC 1.1.1.205). Catalysed by IMP dehydrogenase: guaB (BN1209_0694).
2) Xanthosine 5'-phosphate <=> GMP. ATP + Xanthosine 5'-phosphate + Ammonia <=> AMP + Diphosphate + GMP (R01230, EC 6.3.5.2). Catalysed by GMP synthase (glutamine-hydrolysing): guaA (BN1209_0693). Alternatively: ATP + Xanthosine 5'-phosphate + L-Glutamine + H2O <=> AMP + Diphosphate + GMP + L-Glutamate (R01231, EC 6.3.5.2). Catalysed by GMP synthase (glutamine-hydrolysing): guaA.
3) GMP <=> GDP. ATP + GMP <=> ADP + GDP (R00332, EC 2.7.4.8). Catalysed by guanylate kinase: gmk (BN1209_0029).
4) GDP <=> GTP. ATP + GDP <=> ADP + GTP (R00330, EC 2.7.4.6). Catalysed by nucleoside-diphosphate kinase: ndk (BN1209_0800).

Pyrimidine ribonucleotide biosynthesis, UMP => UDP/UTP,CDP/CTP (module M00052, complete in this genome)
1) UMP <=> UDP. ATP + UMP <=> ADP + UDP (R00158, EC 2.7.4.22). Catalysed by uridylate kinase: pyrH (BN1209_0850).
2) UDP <=> UTP. ATP + UDP <=> ADP + UTP (R00156, EC 2.7.4.6). Catalysed by nucleoside-diphosphate kinase: ndk.
3) UTP <=> CTP. ATP + UTP + Ammonia <=> ADP + Orthophosphate + CTP (R00571, EC 6.3.4.2). Catalysed by CTP synthase: pyrG (BN1209_0556). Alternatively: ATP + UTP + L-Glutamine + H2O <=> ADP + Orthophosphate + CTP + L-Glutamate (R00573, EC 6.3.4.2). Catalysed by CTP synthase: pyrG.
4) CTP <=> CDP. ATP + CDP <=> ADP + CTP (R00570, EC 2.7.4.6). Catalysed by nucleoside-diphosphate kinase: ndk.

ADP-LDmanHep biosynthesis, sedoheptulose-7P => ADP-LDmanHep (module M00064, complete in this genome)
1) Sedoheptulose 7-phosphate <=> D-glycero-beta-D-manno-Heptose 7-phosphate (R05645, EC 5.3.1.28). Catalysed by D-sedoheptulose 7-phosphate isomerase: gmhA (BN1209_1298), yraO (BN1209_1550).
2) D-glycero-beta-D-manno-Heptose 7-phosphate <=> D-glycero-beta-D-manno-Heptose 1,7-bisphosphate. ATP + D-glycero-beta-D-manno-Heptose 7-phosphate <=> ADP + D-glycero-beta-D-manno-Heptose 1,7-bisphosphate (R05646, EC 2.7.1.167). Catalysed by D-beta-D-heptose 7-phosphate kinase / D-beta-D-heptose 1-phosphate adenosyltransferase: hldE (BN1209_1299).
3) D-glycero-beta-D-manno-Heptose 1,7-bisphosphate <=> D-glycero-beta-D-manno-Heptose 1-phosphate. D-glycero-beta-D-manno-Heptose 1,7-bisphosphate + H2O <=> D-glycero-beta-D-manno-Heptose 1-phosphate + Orthophosphate (R05647, EC 3.1.3.82). Catalysed by D-glycero-D-manno-heptose 1,7-bisphosphate phosphatase: BN1209_1354.
4) D-glycero-beta-D-manno-Heptose 1-phosphate <=> ADP-D-glycero-beta-D-manno-heptose. ATP + D-glycero-beta-D-manno-Heptose 1-phosphate <=> Diphosphate + ADP-D-glycero-beta-D-manno-heptose (R05644, EC 2.7.7.70). Catalysed by D-beta-D-heptose 7-phosphate kinase / D-beta-D-heptose 1-phosphate adenosyltransferase: hldE.
5) ADP-D-glycero-beta-D-manno-heptose <=> ADP-L-glycero-beta-D-manno-heptose (R05176, EC 5.1.3.20). Catalysed by ADP-L-glycero-D-manno-heptose 6-epimerase: waaD (BN1209_1297).

NAD biosynthesis, aspartate => quinolinate => NAD (module M00115, complete in this genome)
1) L-Aspartate <=> Iminoaspartate. L-Aspartate + Oxygen <=> Iminoaspartate + Hydrogen peroxide (R00481, EC 1.4.3.16). Catalysed by L-aspartate oxidase: nadB (BN1209_1085).
2) Iminoaspartate <=> Quinolinate. Quinolinate + 2 H2O + Orthophosphate <=> Iminoaspartate + Glycerone phosphate (R04292, EC 2.5.1.72). Catalysed by quinolinate synthase: nadA (BN1209_1629).
3) Quinolinate <=> Nicotinate D-ribonucleotide. Nicotinate D-ribonucleotide + Diphosphate + CO2 <=> Quinolinate + 5-Phospho-alpha-D-ribose 1-diphosphate (R03348, EC 2.4.2.19). Catalysed by nicotinate-nucleotide pyrophosphorylase (carboxylating): nadC (BN1209_0460).
4) Nicotinate D-ribonucleotide <=> Deamino-NAD+. ATP + Nicotinate D-ribonucleotide <=> Diphosphate + Deamino-NAD+ (R03005, EC 2.7.7.18). Catalysed by nicotinate-nucleotide adenylyltransferase: nadD (BN1209_0397).
5) Deamino-NAD+ <=> NAD+. ATP + Deamino-NAD+ + L-Glutamine + H2O <=> AMP + Diphosphate + NAD+ + L-Glutamate (R00257, EC 6.3.5.1). Catalysed by NAD+ synthase (glutamine-hydrolysing): nadE (BN1209_0612).

Coenzyme A biosynthesis, pantothenate => CoA (module M00120, complete in this genome)
1) Pantothenate <=> D-4'-Phosphopantothenate. ATP + Pantothenate <=> ADP + D-4'-Phosphopantothenate (R03018, EC 2.7.1.33). Catalysed by type III pantothenate kinase: coaX (BN1209_1275).
2) D-4'-Phosphopantothenate <=> (R)-4'-Phosphopantothenoyl-L-cysteine. CTP + D-4'-Phosphopantothenate + L-Cysteine <=> CMP + Diphosphate + (R)-4'-Phosphopantothenoyl-L-cysteine (R04231, EC 6.3.2.5). Catalysed by phosphopantothenoylcysteine decarboxylase / phosphopantothenate---cysteine ligase: dfp (BN1209_0273).
3) (R)-4'-Phosphopantothenoyl-L-cysteine <=> Pantetheine 4'-phosphate. (R)-4'-Phosphopantothenoyl-L-cysteine <=> Pantetheine 4'-phosphate + CO2 (R03269, EC 4.1.1.36). Catalysed by phosphopantothenoylcysteine decarboxylase / phosphopantothenate---cysteine ligase: dfp.
4) Pantetheine 4'-phosphate <=> Dephospho-CoA. ATP + Pantetheine 4'-phosphate <=> Diphosphate + Dephospho-CoA (R03035, EC 2.7.7.3). Catalysed by pantetheine-phosphate adenylyltransferase: coaD (BN1209_1320).
5) Dephospho-CoA <=> CoA. ATP + Dephospho-CoA <=> ADP + CoA (R00130, EC 2.7.1.24). Catalysed by dephospho-CoA kinase: coaE (BN1209_1495).

Biotin biosynthesis, pimeloyl-ACP/CoA => biotin (module M00123, complete in this genome)
1) Pimeloyl-[acyl-carrier protein] <=> 8-Amino-7-oxononanoate. Pimeloyl-[acyl-carrier protein] + L-Alanine <=> 8-Amino-7-oxononanoate + Acyl-carrier protein + CO2 (R10124, EC 2.3.1.47). Catalysed by 8-amino-7-oxononanoate synthase: bioF (BN1209_0392).
2) New starting compound: Pimeloyl-CoA <=> 8-Amino-7-oxononanoate. Pimeloyl-CoA + L-Alanine <=> 8-Amino-7-oxononanoate + CoA + CO2 (R03210, EC 2.3.1.47). Catalysed by 8-amino-7-oxononanoate synthase: bioF.
3) 8-Amino-7-oxononanoate <=> 7,8-Diaminononanoate. S-Adenosyl-L-methionine + 8-Amino-7-oxononanoate <=> S-Adenosyl-4-methylthio-2-oxobutanoate + 7,8-Diaminononanoate (R03231, EC 2.6.1.62). Catalysed by adenosylmethionine---8-amino-7-oxononanoate aminotransferase: bioA (BN1209_0303).
4) 7,8-Diaminononanoate <=> Dethiobiotin. ATP + 7,8-Diaminononanoate + CO2 <=> ADP + Orthophosphate + Dethiobiotin (R03182, EC 6.3.3.3). Catalysed by dethiobiotin synthetase: bioD (BN1209_0395).
5) Dethiobiotin <=> Biotin. Dethiobiotin + Sulfur donor + 2 S-Adenosyl-L-methionine + 2 e- + 2 H+ <=> Biotin + 2 L-Methionine + 2 5'-Deoxyadenosine (R01078, EC 2.8.1.6). Catalysed by biotin synthase: bioB (BN1209_0391).

Molybdenum cofactor biosynthesis, GTP => molybdenum cofactor (module M00880, complete in this genome)
1) GTP <=> (8S)-3',8-Cyclo-7,8-dihydroguanosine 5'-triphosphate. GTP + S-Adenosyl-L-methionine + Reduced acceptor <=> (8S)-3',8-Cyclo-7,8-dihydroguanosine 5'-triphosphate + 5'-Deoxyadenosine + L-Methionine + Acceptor (R09394, EC 4.1.99.22). Catalysed by GTP 3',8-cyclase: moaA (BN1209_1558).
2) (8S)-3',8-Cyclo-7,8-dihydroguanosine 5'-triphosphate <=> Precursor Z. (8S)-3',8-Cyclo-7,8-dihydroguanosine 5'-triphosphate + H2O <=> Precursor Z + Diphosphate (R11372, EC 4.6.1.17). Catalysed by cyclic pyranopterin monophosphate synthase: moaC (BN1209_0149).
3) Precursor Z <=> Molybdopterin. Precursor Z + 2 Thiocarboxy-[sulfur-carrier protein] <=> Molybdopterin + 2 Sulfur-carrier protein (R09395, EC 2.8.1.12). Catalysed by molybdopterin synthase catalytic subunit: moaE (BN1209_0975).
4) Molybdopterin <=> Adenylated molybdopterin. ATP + Molybdopterin <=> Diphosphate + Adenylated molybdopterin (R09726, EC 2.7.7.75). Catalysed by molybdopterin adenylyltransferase: mogA (BN1209_1382).
5) Adenylated molybdopterin <=> Molybdoenzyme molybdenum cofactor. Adenylated molybdopterin + Molybdate <=> Molybdoenzyme molybdenum cofactor + AMP + H2O (R09735, EC 2.10.1.1). Catalysed by molybdopterin molybdotransferase: moeA (BN1209_1561).

GDP-D-Rha4N biosynthesis, Fru-6P => GDP-D-Rha4N (module M01006, complete in this genome)
1) D-Fructose 6-phosphate <=> D-Mannose 6-phosphate. D-Mannose 6-phosphate <=> D-Fructose 6-phosphate (R00772, EC 5.3.1.8). Catalysed by mannose-1-phosphate guanylyltransferase / mannose-6-phosphate isomerase: cpsB (BN1209_1259).
2) D-Mannose 6-phosphate <=> D-Mannose 1-phosphate (R01818, EC 5.4.2.8). Catalysed by phosphomannomutase / phosphoglucomutase: pgm (BN1209_1132).
3) D-Mannose 1-phosphate <=> GDP-mannose. GTP + D-Mannose 1-phosphate <=> Diphosphate + GDP-mannose (R00885, EC 2.7.7.13). Catalysed by mannose-1-phosphate guanylyltransferase: BN1209_1258; mannose-1-phosphate guanylyltransferase / mannose-6-phosphate isomerase: cpsB.
4) GDP-mannose <=> GDP-4-dehydro-6-deoxy-D-mannose. GDP-mannose <=> GDP-4-dehydro-6-deoxy-D-mannose + H2O (R00888, EC 4.2.1.47). Catalysed by GDPmannose 4,6-dehydratase: gmd (BN1209_1216).
5) GDP-4-dehydro-6-deoxy-D-mannose <=> GDP-4-amino-4,6-dideoxy-alpha-D-mannose. GDP-4-amino-4,6-dideoxy-alpha-D-mannose + 2-Oxoglutarate <=> GDP-4-dehydro-6-deoxy-D-mannose + L-Glutamate (R10460, EC 2.6.1.102). Catalysed by perosamine synthetase: BN1209_0222.

Adenine ribonucleotide biosynthesis, IMP => ADP,ATP (module M00049, complete in this genome)
1) IMP <=> N6-(1,2-Dicarboxyethyl)-AMP. GTP + IMP + L-Aspartate <=> GDP + Orthophosphate + N6-(1,2-Dicarboxyethyl)-AMP (R01135, EC 6.3.4.4). Catalysed by adenylosuccinate synthase: purA (BN1209_0838).
2) N6-(1,2-Dicarboxyethyl)-AMP <=> AMP. N6-(1,2-Dicarboxyethyl)-AMP <=> Fumarate + AMP (R01083, EC 4.3.2.2). Catalysed by adenylosuccinate lyase: purB.
3) AMP <=> ADP. ATP + AMP <=> 2 ADP (R00127, EC 2.7.4.3). Catalysed by adenylate kinase: adk (BN1209_0430).
4) ADP <=> ATP. ATP + NDP <=> ADP + Nucleoside triphosphate (R00331, EC 2.7.4.6). Catalysed by nucleoside-diphosphate kinase: ndk.

CMP-KDO biosynthesis, ribulose-5P => CMP-KDO (module M00063, complete in this genome)
1) D-Ribulose 5-phosphate <=> D-Arabinose 5-phosphate. D-Arabinose 5-phosphate <=> D-Ribulose 5-phosphate (R01530, EC 5.3.1.13). Catalysed by arabinose-5-phosphate isomerase: kdsD (BN1209_0129).
2) D-Arabinose 5-phosphate <=> 3-Deoxy-D-manno-octulosonate 8-phosphate. 3-Deoxy-D-manno-octulosonate 8-phosphate + Orthophosphate <=> Phosphoenolpyruvate + D-Arabinose 5-phosphate + H2O (R03254, EC 2.5.1.55). Catalysed by 2-dehydro-3-deoxyphosphooctonate aldolase (KDO 8-P synthase): kdsA (BN1209_0557).
3) 3-Deoxy-D-manno-octulosonate 8-phosphate <=> 3-Deoxy-D-manno-octulosonate. 3-Deoxy-D-manno-octulosonate 8-phosphate + H2O <=> 3-Deoxy-D-manno-octulosonate + Orthophosphate (R03350, EC 3.1.3.45). Catalysed by 3-deoxy-D-manno-octulosonate 8-phosphate phosphatase (KDO 8-P phosphatase): kdsC (BN1209_0128).
4) 3-Deoxy-D-manno-octulosonate <=> CMP-3-deoxy-D-manno-octulosonate. CTP + 3-Deoxy-D-manno-octulosonate <=> Diphosphate + CMP-3-deoxy-D-manno-octulosonate (R03351, EC 2.7.7.38). Catalysed by 3-deoxy-manno-octulosonate cytidylyltransferase (CMP-KDO synthetase): kdsB (BN1209_0491).

Entner-Doudoroff pathway, glucose-6P => glyceraldehyde-3P + pyruvate (module M00008, complete in this genome)
1) beta-D-Glucose 6-phosphate <=> D-Glucono-1,5-lactone 6-phosphate. Reaction R02736 (zwf), as in step 1 of module M00004.
2) D-Glucono-1,5-lactone 6-phosphate <=> 6-Phospho-D-gluconate. Reaction R02035 (BN1209_0582), as in step 2 of module M00004.
3) 6-Phospho-D-gluconate <=> 2-Dehydro-3-deoxy-6-phospho-D-gluconate. 6-Phospho-D-gluconate <=> 2-Dehydro-3-deoxy-6-phospho-D-gluconate + H2O (R02036, EC 4.2.1.12). Catalysed by phosphogluconate dehydratase: edd (BN1209_1306).
4) 2-Dehydro-3-deoxy-6-phospho-D-gluconate <=> D-Glyceraldehyde 3-phosphate + Pyruvate (R05605, EC 4.1.2.14). Catalysed by 2-dehydro-3-deoxyphosphogluconate aldolase / (4S)-4-hydroxy-2-oxoglutarate aldolase: eda (BN1209_1305).

Leucine biosynthesis, 2-oxoisovalerate => 2-oxoisocaproate (module M00432, complete in this genome)
1) 3-Methyl-2-oxobutanoic acid + Acetyl-CoA <=> alpha-Isopropylmalate. alpha-Isopropylmalate + CoA <=> Acetyl-CoA + 3-Methyl-2-oxobutanoic acid + H2O (R01213, EC 2.3.3.13). Catalysed by 2-isopropylmalate synthase: leuA (BN1209_1462).
2) alpha-Isopropylmalate => (2R,3S)-3-Isopropylmalate. alpha-Isopropylmalate <=> 2-Isopropylmaleate + H2O (R03968, EC 4.2.1.33). Catalysed by 3-isopropylmalate/(R)-2-methylmalate dehydratase large subunit: leuC (BN1209_0995); 3-isopropylmalate/(R)-2-methylmalate dehydratase small subunit: leuD (BN1209_0994). Then: (2R,3S)-3-Isopropylmalate <=> 2-Isopropylmaleate + H2O (R04001, EC 4.2.1.33). Catalysed by 3-isopropylmalate/(R)-2-methylmalate dehydratase large subunit: leuC; 3-isopropylmalate/(R)-2-methylmalate dehydratase small subunit: leuD.
3) (2R,3S)-3-Isopropylmalate <=> 4-Methyl-2-oxopentanoate. (2R,3S)-3-Isopropylmalate + NAD+ <=> (2S)-2-Isopropyl-3-oxosuccinate + NADH + H+ (R04426, EC 1.1.1.85). Catalysed by 3-isopropylmalate dehydrogenase: leuB (BN1209_0993). Then: 4-Methyl-2-oxopentanoate + CO2 <=> (2S)-2-Isopropyl-3-oxosuccinate (R01652). Non-enzymatic.

Fatty acid biosynthesis, initiation (module M00082, complete in this genome)
1) Acetyl-CoA <=> Malonyl-CoA. ATP + Acetyl-CoA + HCO3- <=> ADP + Orthophosphate + Malonyl-CoA (R00742, EC 6.4.1.2). Catalysed by acetyl-CoA carboxylase, biotin carboxylase subunit: accC (BN1209_0009); acetyl-CoA carboxylase carboxyl transferase subunit alpha: accA (BN1209_0724); acetyl-CoA carboxylase carboxyl transferase subunit beta: accD (BN1209_0984); acetyl-CoA carboxylase biotin carboxyl carrier protein: accB (BN1209_0010).
2) Malonyl-CoA <=> Malonyl-[acyl-carrier protein]. Malonyl-CoA + Acyl-carrier protein <=> CoA + Malonyl-[acyl-carrier protein] (R01626, EC 2.3.1.39). Catalysed by [acyl-carrier-protein] S-malonyltransferase: fabD (BN1209_0874).
3) From the substrate of step 1: Acetyl-CoA <=> Acetyl-[acyl-carrier protein]. Reaction R01624. No gene is listed for this step.
4) Acetyl-[acyl-carrier protein] + Malonyl-[acyl-carrier protein] <=> Acetoacetyl-[acp]. Reaction R04355 (fabB, fabF), as in step 1 of module M00083.
* Alternative to steps 3-4: Acetyl-CoA + Malonyl-[acyl-carrier protein] <=> Acetoacetyl-[acp]. Acetyl-CoA + Malonyl-[acyl-carrier protein] <=> Acetoacetyl-[acp] + CoA + CO2 (R10707, EC 2.3.1.180). Catalysed by 3-oxoacyl-[acyl-carrier-protein] synthase III: fabH (BN1209_0873).

Lipoic acid biosynthesis, plants and bacteria, octanoyl-ACP => dihydrolipoyl-E2/H (module M00881, complete in this genome)
1) Octanoyl-[acp] <=> [Lipoyl-carrier protein E2]-N6-octanoyl-L-lysine. Octanoyl-[acp] + Lipoyl-carrier protein E2 <=> [Lipoyl-carrier protein E2]-N6-octanoyl-L-lysine + Acyl-carrier protein (R12427, EC 2.3.1.181). Catalysed by lipoyl(octanoyl) transferase: lipB (BN1209_1720).
2) [Lipoyl-carrier protein E2]-N6-octanoyl-L-lysine <=> Enzyme N6-(dihydrolipoyl)lysine. [Lipoyl-carrier protein E2]-N6-octanoyl-L-lysine + [Fe-S] cluster scaffold protein carrying a [4Fe-4S]2+ cluster + 2 S-Adenosyl-L-methionine + 2 Reduced [2Fe-2S] ferredoxin + 8 H+ <=> Enzyme N6-(dihydrolipoyl)lysine + [Fe-S] cluster scaffold protein + 2 Hydrogen sulfide + 4 Fe2+ + 2 L-Methionine + 2 5'-Deoxyadenosine + 2 Oxidized [2Fe-2S] ferredoxin (R12423, EC 2.8.1.8). Catalysed by lipoyl synthase: lipA (BN1209_1719).
3) From the substrate of step 1: Octanoyl-[acp] <=> [Glycine cleavage system H]-N6-octanoyl-L-lysine. Octanoyl-[acp] + Glycine cleavage system H <=> [Glycine cleavage system H]-N6-octanoyl-L-lysine + Acyl-carrier protein (R12428, EC 2.3.1.181). Catalysed by lipoyl(octanoyl) transferase: lipB.
4) [Glycine cleavage system H]-N6-octanoyl-L-lysine <=> Dihydrolipoylprotein. [Glycine cleavage system H]-N6-octanoyl-L-lysine + [Fe-S] cluster scaffold protein carrying a [4Fe-4S]2+ cluster + 2 S-Adenosyl-L-methionine + 2 Reduced [2Fe-2S] ferredoxin + 8 H+ <=> Dihydrolipoylprotein + [Fe-S] cluster scaffold protein + 2 Hydrogen sulfide + 4 Fe2+ + 2 L-Methionine + 2 5'-Deoxyadenosine + 2 Oxidized [2Fe-2S] ferredoxin (R12424, EC 2.8.1.8). Catalysed by lipoyl synthase: lipA.

UDP-MurNAc biosynthesis, anhMurNAc => UDP-MurNAc (module M00996, complete in this genome)
1) 1,6-Anhydro-N-acetyl-beta-muramate <=> N-Acetylmuramic acid 6-phosphate. ATP + 1,6-Anhydro-N-acetyl-beta-muramate + H2O <=> ADP + N-Acetylmuramic acid 6-phosphate (R12755, EC 2.7.1.170). Catalysed by anhydro-N-acetylmuramic acid kinase: anmK (BN1209_0042).
2) N-Acetylmuramic acid 6-phosphate <=> N-Acetylmuramate. N-Acetylmuramic acid 6-phosphate + H2O <=> N-Acetylmuramate + Orthophosphate (R11785, EC 3.1.3.105). Catalysed by N-acetyl-D-muramate 6-phosphate phosphatase: gph (BN1209_0845).
3) N-Acetylmuramate <=> N-Acetylmuramic acid alpha-1-phosphate. N-Acetylmuramate + ATP <=> N-Acetylmuramic acid alpha-1-phosphate + ADP (R11024, EC 2.7.1.221). Catalysed by N-acetylmuramate 1-kinase: BN1209_0435.
4) N-Acetylmuramic acid alpha-1-phosphate <=> UDP-N-acetylmuramate. N-Acetylmuramic acid alpha-1-phosphate + UTP <=> UDP-N-acetylmuramate + Diphosphate (R11025, EC 2.7.7.99). Catalysed by N-acetyl-alpha-D-muramate 1-phosphate uridylyltransferase: BN1209_0436.

Proline biosynthesis, glutamate => proline (module M00015, complete in this genome)
1) L-Glutamate <=> L-Glutamyl 5-phosphate. ATP + L-Glutamate <=> ADP + L-Glutamyl 5-phosphate (R00239, EC 2.7.2.11). Catalysed by glutamate 5-kinase: proB (BN1209_1488).
2) L-Glutamyl 5-phosphate <=> L-Glutamate 5-semialdehyde. L-Glutamate 5-semialdehyde + Orthophosphate + NADP+ <=> L-Glutamyl 5-phosphate + NADPH + H+ (R03313, EC 1.2.1.41). Catalysed by glutamate-5-semialdehyde dehydrogenase: proA (BN1209_0398).
3) L-Glutamate 5-semialdehyde <=> (S)-1-Pyrroline-5-carboxylate. L-Glutamate 5-semialdehyde <=> (S)-1-Pyrroline-5-carboxylate + H2O (R03314). Non-enzymatic.
4) (S)-1-Pyrroline-5-carboxylate <=> L-Proline. L-Proline + NADP+ <=> (S)-1-Pyrroline-5-carboxylate + NADPH + H+ (R01251, EC 1.5.1.2). Catalysed by pyrroline-5-carboxylate reductase: proC (BN1209_0468).

Pentose phosphate pathway, archaea, fructose-6P => ribose-5P (module M00580, complete in this genome)
1) D-Fructose 6-phosphate <=> D-arabino-Hex-3-ulose 6-phosphate. D-arabino-Hex-3-ulose 6-phosphate <=> D-Fructose 6-phosphate (R05339, EC 5.3.1.27). Catalysed by 6-phospho-3-hexuloisomerase: rmpB (BN1209_0772).
2) D-arabino-Hex-3-ulose 6-phosphate <=> D-Ribulose 5-phosphate. D-Ribulose 5-phosphate + Formaldehyde <=> D-arabino-Hex-3-ulose 6-phosphate (R05338, EC 4.1.2.43). Catalysed by 3-hexulose-6-phosphate synthase: rmpA (BN1209_0202), rmpA (BN1209_0771).
3) D-Ribulose 5-phosphate <=> D-Ribose 5-phosphate. Reaction R01056 (rpiA), as in step 5 of module M00004.

Phosphatidylethanolamine (PE) biosynthesis, PA => PS => PE (module M00093, complete in this genome)
1) Phosphatidate <=> CDP-diacylglycerol. CTP + Phosphatidate <=> Diphosphate + CDP-diacylglycerol (R01799, EC 2.7.7.41). Catalysed by phosphatidate cytidylyltransferase: BN1209_0853.
2) CDP-diacylglycerol <=> Phosphatidylserine. CDP-diacylglycerol + L-Serine <=> CMP + Phosphatidylserine (R01800, EC 2.7.8.8). Catalysed by CDP-diacylglycerol---serine O-phosphatidyltransferase: pssA (BN1209_1464).
3) Phosphatidylserine <=> Phosphatidylethanolamine. Phosphatidylserine <=> Phosphatidylethanolamine + CO2 (R02055, EC 4.1.1.65). Catalysed by phosphatidylserine decarboxylase: psd (BN1209_0456).

Arginine biosynthesis, ornithine => arginine (module M00844, complete in this genome)
1) Carbamoyl phosphate + L-Ornithine <=> L-Citrulline. Carbamoyl phosphate + L-Ornithine <=> Orthophosphate + L-Citrulline (R01398, EC 2.1.3.3). Catalysed by ornithine carbamoyltransferase: argF (BN1209_0999).
2) L-Citrulline + L-Aspartate <=> N-(L-Arginino)succinate. ATP + L-Citrulline + L-Aspartate <=> AMP + Diphosphate + N-(L-Arginino)succinate (R01954, EC 6.3.4.5). Catalysed by argininosuccinate synthase: argG (BN1209_0998).
3) N-(L-Arginino)succinate <=> L-Arginine + Fumarate. N-(L-Arginino)succinate <=> Fumarate + L-Arginine (R01086, EC 4.3.2.1). Catalysed by argininosuccinate lyase: argH (BN1209_0023).

Glutathione biosynthesis, glutamate => glutathione (module M00118, complete in this genome)
1) L-Glutamate <=> gamma-L-Glutamyl-L-cysteine. ATP + L-Glutamate + L-Cysteine <=> ADP + Orthophosphate + gamma-L-Glutamyl-L-cysteine (R00894, EC 6.3.2.2). Catalysed by glutamate---cysteine ligase: BN1209_1693.
2) gamma-L-Glutamyl-L-cysteine <=> Glutathione. ATP + gamma-L-Glutamyl-L-cysteine + Glycine <=> ADP + Orthophosphate + Glutathione (R00497, EC 6.3.2.3). Catalysed by glutathione synthase: gshB (BN1209_1692).

UDP-GlcA/GalA biosynthesis, UDP-Glc => UDP-GlcA => UDP-GalA (module M00999, complete in this genome)
1) UDP-glucose <=> UDP-glucuronate. UDP-glucose + H2O + 2 NAD+ <=> UDP-glucuronate + 2 NADH + 2 H+ (R00286, EC 1.1.1.22). Catalysed by UDPglucose 6-dehydrogenase: ugd (BN1209_0548), ugd (BN1209_0959).
2) UDP-glucuronate <=> UDP-D-galacturonate (R01385, EC 5.1.3.6). Catalysed by UDP-glucuronate 4-epimerase: BN1209_1301.

Citrate cycle (TCA cycle, Krebs cycle) (module M00009, partly present)
1) Acetyl-CoA + Oxaloacetate <=> Citrate. Reaction R00351 (gltA, prpC), as in step 1 of module M00010.
2) Citrate <=> Isocitrate. Reaction R01325 (BN1209_0530, acnB, BN1209_1049), as in step 2 of module M00010. Then: Reaction R01900 (BN1209_0530, acnB, BN1209_1049), as in step 2 of module M00010. Alternatively: Reaction R01324 (BN1209_0530, acnB, BN1209_1049), as in step 2 of module M00010.
3) Isocitrate <=> 2-Oxoglutarate. Reaction R01899 (icd), as in step 3 of module M00010. Then: Reaction R00268 (icd), as in step 3 of module M00010. Alternatively: Reaction R00267 (icd), as in step 3 of module M00010.
4) 2-Oxoglutarate + Enzyme N6-(lipoyl)lysine => [Dihydrolipoyllysine-residue succinyltransferase] S-succinyldihydrolipoyllysine. Reaction R00621 then R03316 or R01700. No gene is listed for this step.
5) [Dihydrolipoyllysine-residue succinyltransferase] S-succinyldihydrolipoyllysine => Succinyl-CoA + Enzyme N6-(dihydrolipoyl)lysine. Reaction R02570. No gene is listed for this step.
6) Enzyme N6-(dihydrolipoyl)lysine <=> Enzyme N6-(lipoyl)lysine. Enzyme N6-(dihydrolipoyl)lysine + NAD+ <=> Enzyme N6-(lipoyl)lysine + NADH + H+ (R07618, EC 1.8.1.4). Catalysed by dihydrolipoyl dehydrogenase: BN1209_1271.
7) Succinyl-CoA <=> Succinate. ATP + Succinate + CoA <=> ADP + Orthophosphate + Succinyl-CoA (R00405, EC 6.2.1.5). Catalysed by succinyl-CoA synthetase alpha subunit: sucD (BN1209_0610); succinyl-CoA synthetase beta subunit: sucC (BN1209_0609).
8) Succinate <=> Fumarate. Quinone + Succinate <=> Hydroquinone + Fumarate (R02164, EC 1.3.5.1). Catalysed by succinate dehydrogenase flavoprotein subunit: sdhA (BN1209_0540); succinate dehydrogenase iron-sulfur subunit: sdhB (BN1209_0541); succinate dehydrogenase cytochrome b subunit: BN1209_0538; succinate dehydrogenase membrane anchor subunit: BN1209_0539.
9) Fumarate <=> (S)-Malate. (S)-Malate <=> Fumarate + H2O (R01082, EC 4.2.1.2). Catalysed by fumarate hydratase, class I: BN1209_0545.
10) (S)-Malate <=> Oxaloacetate. (S)-Malate + Quinone <=> Oxaloacetate + Hydroquinone (R00361, EC 1.1.5.4). Catalysed by malate dehydrogenase (quinone): mqo (BN1209_0527).

Riboflavin biosynthesis, plants and bacteria, GTP => riboflavin/FMN/FAD (module M00125, partly present)
1) GTP <=> 2,5-Diamino-6-(5-phospho-D-ribosylamino)pyrimidin-4(3H)-one. GTP + 4 H2O <=> Formate + 2,5-Diamino-6-(5-phospho-D-ribosylamino)pyrimidin-4(3H)-one + 2 Orthophosphate (R00425, EC 3.5.4.25). Catalysed by 3,4-dihydroxy 2-butanone 4-phosphate synthase / GTP cyclohydrolase II: ribB (BN1209_0480).
2) 2,5-Diamino-6-(5-phospho-D-ribosylamino)pyrimidin-4(3H)-one <=> 5-Amino-6-(5'-phosphoribosylamino)uracil. 2,5-Diamino-6-(5-phospho-D-ribosylamino)pyrimidin-4(3H)-one + H2O <=> 5-Amino-6-(5'-phosphoribosylamino)uracil + Ammonia (R03459, EC 3.5.4.26). Catalysed by diaminohydroxyphosphoribosylaminopyrimidine deaminase / 5-amino-6-(5-phosphoribosylamino)uracil reductase: ribD (BN1209_1136).
